The Consensus Genome-Scale Metabolic Model of Yeast (hongzhonglu/digital_cell_course): Transport [c, g]
Organism: Saccharomyces cerevisiae S288C
17 reactions and 5 genes.

1. GDP-mannose antiport
   GDP-alpha-D-mannose [cytoplasm] + GMP [Golgi] => GDP-alpha-D-mannose [Golgi] + GMP [cytoplasm]
   Genes: VRG4
   Evidence: PMID 9395539

2. GDP-alpha-D-mannose transport
   GDP-alpha-D-mannose [cytoplasm] <=> GDP-alpha-D-mannose [Golgi]
   Genes: VRG4

3. UDPgalactose transport
   UDP-D-galactose [cytoplasm] => UDP-D-galactose [Golgi]
   Genes: HUT1
   Evidence: PMID 11284009

4. GDP transport
   GDP [Golgi] <=> GDP [cytoplasm]

5. H+ diffusion
   H+ [cytoplasm] <=> H+ [Golgi]

6. water diffusion
   H2O [cytoplasm] <=> H2O [Golgi]

7. ceramide transport
   ceramide backbone [Golgi] => ceramide backbone [cytoplasm]
   Note: pseudo-reaction part of the SLIMEr formalism (PR #112); units in mg/gDWh

8. inositol phosphomannosylinositol phosphoceramide transport
   inositol phosphomannosylinositol phosphoceramide backbone [Golgi] => inositol phosphomannosylinositol phosphoceramide backbone [cytoplasm]
   Note: pseudo-reaction part of the SLIMEr formalism (PR #112); units in mg/gDWh

9. inositol-P-ceramide transport
   inositol-P-ceramide backbone [Golgi] => inositol-P-ceramide backbone [cytoplasm]
   Note: pseudo-reaction part of the SLIMEr formalism (PR #112); units in mg/gDWh

10. mannosylinositol phosphorylceramide transport
   mannosylinositol phosphorylceramide backbone [Golgi] => mannosylinositol phosphorylceramide backbone [cytoplasm]
   Note: pseudo-reaction part of the SLIMEr formalism (PR #112); units in mg/gDWh

11. Calcium-transporting ATPase 2 (EC 3.6.3.8) (Golgi Ca(2+)-ATPase)
   H2O [Golgi] + Ca(2+) [cytoplasm] + ATP [Golgi] => H+ [Golgi] + phosphate [Golgi] + Ca(2+) [Golgi] + ADP [Golgi]
   Genes: PMR1
   Note: added after new annotation (PR #142)

12. Anion/proton exchange transporter GEF1 (CLC protein GEF1) (ClC-A) (ClC-Y1) (Voltage-gated chloride channel) [Cleaved into: GEF1 N-terminal; GEF1 C-terminal]
   chloride [Golgi] <=> chloride [cytoplasm]
   Genes: GEF1
   Note: added after new annotation (PR #142)

13. Copper-transporting ATPase (EC 3.6.3.54) (Cu(2+)-ATPase)
   ATP [cytoplasm] + H2O [cytoplasm] + Cu2(+) [cytoplasm] => ADP [cytoplasm] + H+ [cytoplasm] + phosphate [cytoplasm] + Cu2(+) [Golgi]
   Genes: CCC2
   Note: added after new annotation (PR #142)

14. phosphate transport
   phosphate [cytoplasm] <=> phosphate [Golgi]
   Note: added after Gapfilling (PR #185); rhea:32823; unknown transporter

15. UDP transport
   UDP [cytoplasm] <=> UDP [Golgi]
   Note: added after Gapfilling (PR #185); unknown transporter

16. UMP transport
   UMP [cytoplasm] <=> UMP [Golgi]
   Note: added after Gapfilling (PR #185); rhea:27926; unknown transporter

17. UDP-N-acetyl-alpha-D-glucosamine transport
   UDP-N-acetyl-alpha-D-glucosamine [cytoplasm] <=> UDP-N-acetyl-alpha-D-glucosamine [Golgi]
   Note: added after Gapfilling (PR #185); seed:rxn09342; unknown transporter